NT5052 (franciscozorrilla/melanie_screen_GEMs): Glutamate metabolism
Organism: an organism or community that the file does not name
7 reactions and 11 genes.
The model file names no subsystems; reactions are grouped by the subsystem or pathway that their identifiers have in BiGG, VMH, KEGG or MetaCyc, so a group may be only a fragment of its pathway.

1. Glutaminase, EC 6.3.5.5
   L-Glutamine + H2O => L-Glutamate + Ammonium  (periplasm)
   Genes: NZ_JADNLF010000011_1_12 or NZ_JADNLF010000012_1_85

2. Glutamine synthetase, EC 6.3.1.2
   ATP + L-Glutamate + Ammonium => ADP + L-Glutamine + H+ + Phosphate  (cytosol)
   Genes: NZ_JADNLF010000006_1_18 or NZ_JADNLF010000008_1_133

3. Glutaminase, EC 6.3.5.5
   L-Glutamine + H2O => L-Glutamate + Ammonium  (cytosol)
   Genes: NZ_JADNLF010000007_1_43 or NZ_JADNLF010000011_1_87 or NZ_JADNLF010000012_1_85

4. Glutamate Decarboxylase, EC 4.1.1.15
   L-Glutamate + H+ => 4-Aminobutanoate + CO2  (cytosol)
   Genes: NZ_JADNLF010000011_1_86

5. Glutamate dehydrogenase  NAD, EC 1.4.1.4
   L-Glutamate + H2O + NAD+ => 2-Oxoglutarate + H+ + NADH + Ammonium  (cytosol)
   Genes: NZ_JADNLF010000010_1_108

6. Glutamate dehydrogenase (NADP), EC 1.4.1.4
   L-Glutamate + H2O + NADP+ <=> 2-Oxoglutarate + H+ + NADPH + Ammonium  (cytosol)
   Genes: NZ_JADNLF010000010_1_108 or NZ_JADNLF010000010_1_90

7. Glutamate synthase (NADPH), EC 1.4.1.13
   2-Oxoglutarate + L-Glutamine + H+ + NADPH => 2 L-Glutamate + NADP+  (cytosol)
   Genes: NZ_JADNLF010000009_1_154 or (NZ_JADNLF010000009_1_153 and NZ_JADNLF010000009_1_154)

Genes: NZ_JADNLF010000006_1_18, NZ_JADNLF010000008_1_133, NZ_JADNLF010000011_1_86, NZ_JADNLF010000010_1_108, NZ_JADNLF010000010_1_90, NZ_JADNLF010000007_1_43, NZ_JADNLF010000011_1_87, NZ_JADNLF010000012_1_85, NZ_JADNLF010000011_1_12, NZ_JADNLF010000009_1_154, NZ_JADNLF010000009_1_153